Cardiolipin Biosynthesis CL(14:1(11Z)/16:1(11Z)/18:0/18:1(11Z)) (SMP0009240, PW010098)

Organism: Saccharomyces cerevisiae
Category: Metabolic

Description
The biosynthesis of cardiolipin (CL) begins in the endoplasmic reticulum. Glycerone phosphate interacts with an NADPH resulting in the release of NADP and glycerol 3-phosphate. Glycerol 3-phosphate reacts with glycerol-3-phosphate O-acyltransferase resulting in the release of 1-acyl-sn-glycerol 3-phosphate (lysophosphatidic acid or LysoPA). The resulting compound reacts with an acyl-CoA via lysophosphatidate acyltransferase, resulting in the release of a phosphatidic acid (PA or 1,2-diacyl-sn-glycerol 3-phosphate). Phosphatidic acid is transported to the mitochondrial outer membrane. Once in, it gets transported into the mitochondrial inner membrane. The phosphatidic acid reacts with cytidine triphosphate through a phosphatidate cytidyltransferase resulting in the release of a CDP-diacylglycerol (CDP-DG). The resulting compound reacts with a glycerol 3-phosphate through a CDP-diacylglycerol-glycerol-3-phosphate 3-phosphatidyltransferase resulting in the release of cytidine monophosphate and phosphatidylglycerophosphate (PGP). PGP reacts with phosphatidylglycerophosphatase GEP4 resulting in the release of phosphatidylglycerol (PG). PG reacts with a CDP-DG through a cardiolipin synthase resulting in the release of CL and cytidine monophosphate. Cardiolipin remodelling begins with the removal of an acyl chain to form 1-monolysocardiolipin (1-MLCL) via the lipase Cld1p. This is followed by the enzyme Taz1p transferring an acyl chain from a phospholipid (e.g. phosphatidylcholine) to reform cardiolipin.

Steps
1. Hydrogen Ion + Glycerone phosphate + NADPH => NADP + Glycerol 3-phosphate
2. (2E)-Hexadecenoyl-CoA + Glycerol 3-phosphate => Coenzyme A + 1-palmitoylglycerol 3-phosphate; enzyme: Glycerol-3-phosphate O-acyltransferase (GPT2, SCT1)
3. Palmityl-CoA + 1-palmitoylglycerol 3-phosphate => Coenzyme A + PA(14:1(11Z)/16:1(11Z)); enzyme: oleoyl-CoA: lysophosphatidate acyltransferase (LOA1, ALE1, TGL4, SLC1, TGL5)
4. Transport: PA(14:1(11Z)/16:1(11Z)) [Endoplasmic Reticulum] => PA(14:1(11Z)/16:1(11Z)) [Mitochondrial Outer Membrane]; transporter: ERMES COMPLEX (MMM1, MDM12, MDM10, MDM34)
5. Transport: PA(14:1(11Z)/16:1(11Z)) [Mitochondrial Outer Membrane] => PA(14:1(11Z)/16:1(11Z)) [Inner Membrane]; transporter: Ups1/Mdm35p heterodimer (UPS1, MDM35)
6. Cytidine triphosphate + Hydrogen Ion + PA(14:1(11Z)/16:1(11Z)) => CDP-DG(14:1(11Z)/16:1(11Z)) + Pyrophosphate; enzyme: Phosphatidate cytidylyltransferase (CDS1, TAM41); EC 2.7.7.41
7. CDP-DG(14:1(11Z)/16:1(11Z)) + Glycerol 3-phosphate => Cytidine monophosphate + Hydrogen Ion + PGP(14:1(11Z)/16:1(11Z)); enzyme: CDP-diacylglycerol--glycerol-3-phosphate 3-phosphatidyltransferase (PGS1); EC 2.7.8.5
8. Water + PGP(14:1(11Z)/16:1(11Z)) => PG(14:1(11Z)/16:1(11Z)) + Phosphate; enzyme: Phosphatidylglycerophosphatase GEP4, mitochondrial (GEP4); EC 3.1.3.27
9. PG(14:1(11Z)/16:1(11Z)) + CDP-DG(18:0/18:1(11Z)) => Cytidine monophosphate + CL(14:1(11Z)/16:1(11Z)/18:0/18:1(11Z)) + Hydrogen Ion; enzyme: Cardiolipin synthase (CMP-forming) (CRD1); EC 2.7.8.41
10. CL(14:1(11Z)/16:1(11Z)/18:0/18:1(11Z)) => CL(14:1(11Z)/16:1(11Z)/18:0/18:1(11Z)) (the change is not specified)
11. CL(14:1(11Z)/16:1(11Z)/18:0/18:1(11Z)) => 1-MLCL(0:0/16:0/16:0/16:0); enzyme: lipase Cldp1 (CENPK1137D_3078)
12. 1-MLCL(0:0/16:0/16:0/16:0) => 2-MLCL(16:0/16:0/16:0/0:0)
13. 2-MLCL(16:0/16:0/16:0/0:0) => 2-MLCL(16:0/16:0/16:0/0:0) (the change is not specified)
14. 2-MLCL(16:0/16:0/16:0/0:0) => CL(14:1(11Z)/16:1(11Z)/18:0/18:1(11Z)); enzyme: transacylase Taz1p (CENPK1137D_1833)

Proteins
Glycerol-3-phosphate O-acyltransferase 2 (GPT2, P36148); Glycerol-3-phosphate O-acyltransferase 1 (SCT1, P32784); acyl-CoA:lyso-phospholipid acyltransferase (ALE1, Q08548); Probable 1-acyl-sn-glycerol-3-phosphate acyltransferase (SLC1, P33333); Lipase 4 (TGL4, P36165); Lysophosphatidic acid:oleoyl-CoA acyltransferase 1 (LOA1, Q06508); Lipase 5 (TGL5, Q12043); CDP-diacylglycerol--glycerol-3-phosphate 3-phosphatidyltransferase (PGS1, P25578); Phosphatidate cytidylyltransferase, mitochondrial (TAM41, P53230); Phosphatidylglycerophosphatase GEP4, mitochondrial (GEP4, P38812); Protein UPS1, mitochondrial (UPS1, Q05776); Mitochondrial distribution and morphology protein 34 (MDM34, P53083); Phosphatidate cytidylyltransferase (CDS1, P38221); Mitochondrial distribution and morphology protein 35 (MDM35, O60200); Maintenance of mitochondrial morphology protein 1 (MMM1, P41800); Mitochondrial distribution and morphology protein 10 (MDM10, P18409); Mitochondrial distribution and morphology protein 12 (MDM12, Q92328); Cardiolipin synthase (CMP-forming) (CRD1, Q07560); lipase Cldp1 (CENPK1137D_3078, N1P9W4); transacylase Taz1p (CENPK1137D_1833, N1NWI7)

Metabolites
(2E)-Hexadecenoyl-CoA; 1-MLCL(0:0/16:0/16:0/16:0); 1-palmitoylglycerol 3-phosphate; 2-MLCL(16:0/16:0/16:0/0:0); CDP-DG(14:1(11Z)/16:1(11Z)); CDP-DG(18:0/18:1(11Z)); CL(14:1(11Z)/16:1(11Z)/18:0/18:1(11Z)); Coenzyme A; Cytidine monophosphate; Cytidine triphosphate; Glycerol 3-phosphate; Glycerone phosphate; Hydrogen Ion; NADP; NADPH; PA(14:1(11Z)/16:1(11Z)); PG(14:1(11Z)/16:1(11Z)); PGP(14:1(11Z)/16:1(11Z)); Palmityl-CoA; Phosphate; Pyrophosphate; Water